Pathway: DNA replication - Limosilactobacillus reuteri subsp. reuteri JCM 1112
KEGG pathway lrf03030
Organism: Limosilactobacillus reuteri subsp. reuteri JCM 1112 (Prokaryotes > Bacteria > Bacilli > Limosilactobacillus)
Derived from the reference map by orthology, which does not show that the pathway is active here.
Class: Genetic Information Processing > Replication and repair

Genes
* LAR_0397: DNA polymerase III epsilon subunit [K02342; EC 2.7.7.7]
* LAR_0721: DNA-directed DNA polymerase III alpha subunit [K02337; EC 2.7.7.7]
* LAR_0667: DNA polymerase III alpha subunit [K03763; EC 2.7.7.7]
* LAR_0315: DNA polymerase III gamma and tau subunits [K02343; EC 2.7.7.7]
* LAR_0321: DNA polymerase III delta subunit [K02341; EC 2.7.7.7]
* LAR_0623: DNA-directed DNA polymerase III delta subunit [K02340; EC 2.7.7.7]
* LAR_0002: DNA polymerase III beta subunit [K02338; EC 2.7.7.7]
* LAR_0012: replicative DNA helicase DnaC [K02314; EC 5.6.2.3]
* LAR_0713: DNA primase DnaG [K02316; EC 2.7.7.101]
* LAR_0008: single-strand binding protein [K03111]
* LAR_0873: putative ribonuclease HI [K03469; EC 3.1.26.4]
* LAR_0648: ribonuclease H [K03469; EC 3.1.26.4]
* LAR_0747: ribonuclease HII [K03470; EC 3.1.26.4]
* LAR_1181: DNA-directed DNA polymerase I [K02335; EC 2.7.7.7]
* LAR_1355: NAD-dependent DNA ligase [K01972; EC 6.5.1.2]
